Glycerophospholipid metabolism in Campylobacter coli 59 2
Subsystem of AGORA2 Campylobacter coli 59 2, a genome-scale metabolic model of Campylobacter coli 59 2, version 2.01. It holds 138 reactions and 38 genes.

- S-Adenosyl-L-homocysteine + H2O => Adenine + S-Ribosyl-L-homocysteine in the cytosol. S-adenosylhomocysteine nucleosidase (EC 3.2.2.9), no gene assigned.
- 14-methyl-hexa-decanoyl-ACP + CoA <=> acyl carrier protein + fa12coa,Anteiso-C17:0 CoA Anteisoheptadecanoyl-CoA in the cytosol. 14-methyl-hexa-decanoyl-ACP[acyl-carrier-protein] transferase (EC 2.3.1.180), encoded by WP_002785051.1 or CCO6_RS05435. MetaNetX MNXR53361.
- 2-methylbutanoyl-CoA(4-) + acyl carrier protein <=> 2-methylbutanoyl-ACP,2-methylbutyryl-ACP + CoA in the cytosol. 2-methylbutanoyl-CoA[acyl-carrier-protein] transferase (EC 2.3.1.180), encoded by WP_002785051.1 or CCO6_RS05435. MetaNetX MNXR53357.
- 12-methyl-tetra-decanoyl-ACP + CoA <=> acyl carrier protein + fa4coa,Anteiso-C15:0 CoA Anteisopentadecanoyl-CoA in the cytosol. 12-methyl-tetra-decanoyl-ACP[acyl-carrier-protein] transferase (EC 2.3.1.180), encoded by WP_002785051.1 or CCO6_RS05435. MetaNetX MNXR53360.
- acyl carrier protein + isobutyryl-CoA(4-) <=> 2-methylpropionyl-ACP,isobutyryl-ACP + CoA in the cytosol. 2-methylpropionyl-CoA[acyl-carrier-protein] transferase (EC 2.3.1.180), encoded by WP_002785051.1 or CCO6_RS05435. MetaNetX MNXR53359.
- 14-methyl-pentadecanoyl-ACP + CoA <=> acyl carrier protein + fa6coa,Iso-C16:0 CoA Isohexadecanoyl-CoA in the cytosol. 14-methyl-pentadecanoyl-ACP[acyl-carrier-protein] transferase (EC 2.3.1.180), encoded by CCO6_RS05435 or WP_002785051.1. MetaNetX MNXR53365.
- 15-methyl-hexa-decanoyl-ACP + CoA <=> acyl carrier protein + fa11coa, Iso-C17:0 CoA Isoheptadecanoyl-CoA in the cytosol. 15-methyl-hexa-decanoyl-ACP[acyl-carrier-protein] transferase (EC 2.3.1.180), encoded by WP_002785051.1 or CCO6_RS05435. MetaNetX MNXR53363.
- 13-methyl-tetra-decanoyl-ACP + CoA <=> acyl carrier protein + fa3coa,Iso-C15:0 CoA Isopentadecanoyl-CoA in the cytosol. 13-methyl-tetra-decanoyl-ACP[acyl-carrier-protein] transferase (EC 2.3.1.180), encoded by CCO6_RS05435 or WP_002785051.1. MetaNetX MNXR53362.
- 12-methyl-tridecanoyl-ACP + CoA <=> acyl carrier protein + fa1coa,Iso-C14:0 CoA Isotetradecanoyl-CoA in the cytosol. 12-methyl-tridecanoyl-ACP[acyl-carrier-protein] transferase (EC 2.3.1.180), encoded by WP_002785051.1 or CCO6_RS05435. MetaNetX MNXR53364.
- acyl carrier protein + Isovaleryl-CoA <=> 3-methylbutanoyl-ACP,isovaleryl-ACP + CoA in the cytosol. 3-methylbutanoyl-CoA[acyl-carrier-protein] transferase (EC 2.3.1.180), encoded by WP_002785051.1 or CCO6_RS05435. MetaNetX MNXR53358.
- acyl carrier protein + Malonyl-CoA => CoA + Malonyl-[acyl-carrier protein] in the cytosol. Malonyl CoAacyl carrier protein S malonyltransferase, encoded by WP_002785051.1 or CCO6_RS05435.
- CoA + Palmitoyl-ACP (n-C16:0ACP) <=> acyl carrier protein + Palmitoyl-CoA (n-C16:0CoA) in the cytosol. hexadecanoyl-ACP[acyl-carrier-protein] transferase (EC 2.3.1.180), encoded by WP_002785051.1 or CCO6_RS05435. MetaNetX MNXR78083.
- CoA + Octadecanoyl-ACP (n-C18:0ACP) <=> acyl carrier protein + Stearoyl-CoA (n-C18:0CoA) in the cytosol. stearyl-ACP[acyl-carrier-protein] transferase (EC 2.3.1.180), encoded by WP_002785051.1 or CCO6_RS05435. MetaNetX MNXR53368.
- CoA + Myristoyl-ACP (n-C14:0ACP) <=> acyl carrier protein + Tetradecanoyl-CoA (n-C14:0CoA) in the cytosol. tetradecanoyl-ACP[acyl-carrier-protein] transferase (EC 2.3.1.180), encoded by WP_002785051.1 or CCO6_RS05435. MetaNetX MNXR53366.
- 1-tetradecanoyl-sn-glycerol 3-phosphate + Tetradecanoyl-CoA (n-C14:0CoA) => CoA + 1,2-ditetradecanoyl-sn-glycerol 3-phosphate in the cytosol. myristoyl-1-acylglycerol-3-phosphate O-acyltransferase (EC 2.3.1.51), encoded by WP_025431522.1 or CCO6_RS03120. MetaNetX MNXR94333.
- CTP + H+ + 1,2-ditetradecanoyl-sn-glycerol 3-phosphate => CDP-1,2-ditetradecanoylglycerol + Diphosphate in the cytosol. CDP-diacylglycerol synthetase (n-C14:0) (EC 2.7.7.41), encoded by CCO6_RS08730 or WP_002812238.1. MetaNetX MNXR82152.
- CDP-1,2-ditetradecanoylglycerol + Glycerol 3-phosphate => CMP + H+ + Phosphatidylglycerophosphate (ditetradecanoyl, n-C14:0) in the cytosol. Phosphatidylglycerol synthase (n-C14:0) (EC 2.7.8.5), encoded by pgsA or CCO6_RS08550. MetaNetX MNXR69693.
- H2O + Phosphatidylglycerophosphate (ditetradecanoyl, n-C14:0) => Phosphatidylglycerol (ditetradecanoyl, n-C14:0) + phosphate in the cytosol. phosphatidylglycerol phosphate phosphatase (n-C14:0) (EC 3.1.3.27), encoded by FOC43_RS08120 or CCO6_RS08100. MetaNetX MNXR94243.
- CDP-1,2-ditetradecanoylglycerol + L-serine => CMP + H+ + phosphatidylserine (ditetradecanoyl, n-C14:0) in the cytosol. Phosphatidylserine syntase (n-C14:0) (EC 2.7.8.8), encoded by CCO6_RS01190 or WP_002780658.1. MetaNetX MNXR69813.
- H+ + phosphatidylserine (ditetradecanoyl, n-C14:0) => CO2 + phosphatidylethanolamine (ditetradecanoyl, n-C14:0) in the cytosol. Phosphatidylserine decarboxylase (n-C14:0) (EC 4.1.1.65), encoded by WP_002819214.1 or FOC43_RS03415 or CCO6_RS05530. MetaNetX MNXR69802.
- 1-octadecanoyl-sn-glycerol 3-phosphate + Stearoyl-CoA (n-C18:0CoA) => CoA + 1,2-dioctadecanoyl-sn-glycerol 3-phosphate in the cytosol. stearoyl-1-acylglycerol-3-phosphate O-acyltransferase (EC 2.3.1.51), encoded by CCO6_RS03120 or WP_025431522.1. MetaNetX MNXR94334.
- CTP + H+ + 1,2-dioctadecanoyl-sn-glycerol 3-phosphate => CDP-1,2-dioctadecanoylglycerol + Diphosphate in the cytosol. CDP-diacylglycerol synthetase (n-C18:0) (EC 2.7.7.41), encoded by CCO6_RS08730 or WP_002812238.1. MetaNetX MNXR82154.
- CDP-1,2-dioctadecanoylglycerol + Glycerol 3-phosphate => CMP + H+ + Phosphatidylglycerophosphate (dioctadecanoyl, n-C18:0) in the cytosol. Phosphatidylglycerol synthase (n-C18:0) (EC 2.7.8.5), encoded by CCO6_RS08550 or pgsA. MetaNetX MNXR69698.
- H2O + Phosphatidylglycerophosphate (dioctadecanoyl, n-C18:0) => Phosphatidylglycerol (dioctadecanoyl, n-C18:0) + phosphate in the cytosol. phosphatidylglycerol phosphate phosphatase (n-C18:0) (EC 3.1.3.27), encoded by FOC43_RS08120 or CCO6_RS08100. MetaNetX MNXR69686.
- 2 Phosphatidylglycerol (dioctadecanoyl, n-C18:0) <=> cardiolipin (tetraoctadecanoyl, n-C18:0) + Glycerol in the cytosol. stearoyl-cardiolipin synthase (EC 2.7.8.-), no gene assigned. MetaNetX MNXR80555.
- 2 Phosphatidylglycerol (14-methyl-hexadecanoyl, anteiso-C17) <=> cardiolipin (14-methyl-hexadecanoyl, anteiso-C17) + Glycerol in the cytosol. anteisoheptadecanoyl-cardiolipin synthase (EC 2.7.8.-), no gene assigned. MetaNetX MNXR80557.
- 2 Phosphatidylglycerol (15-methyl-hexadecanoyl, iso-C17) <=> cardiolipin (15-methyl-hexadecanoyl, iso-C17) + Glycerol in the cytosol. isoheptadecanoyl-cardiolipin synthase (EC 2.7.8.-), no gene assigned. MetaNetX MNXR80556.
- CDP-1,2-dioctadecanoylglycerol + L-serine => CMP + H+ + phosphatidylserine (dioctadecanoyl, n-C18:0) in the cytosol. Phosphatidylserine syntase (n-C18:0) (EC 2.7.8.8), encoded by CCO6_RS01190 or WP_002780658.1. MetaNetX MNXR69817.
- H+ + phosphatidylserine (dioctadecanoyl, n-C18:0) => CO2 + phosphatidylethanolamine (dioctadecanoyl, n-C18:0) in the cytosol. Phosphatidylserine decarboxylase (n-C18:0) (EC 4.1.1.65), encoded by FOC43_RS03415 or CCO6_RS05530 or WP_002819214.1. MetaNetX MNXR69806.
- 1-hexadecanoyl-sn-glycerol 3-phosphate + Palmitoyl-CoA (n-C16:0CoA) => CoA + 1,2-dihexadecanoyl-sn-glycerol 3-phosphate in the cytosol. palmitoyl-1-acylglycerol-3-phosphate O-acyltransferase (EC 2.3.1.51), encoded by CCO6_RS03120 or WP_025431522.1. MetaNetX MNXR94332.
- CTP + H+ + 1,2-dihexadecanoyl-sn-glycerol 3-phosphate => CDP-1,2-dihexadecanoylglycerol + Diphosphate in the cytosol. CDP-diacylglycerol synthetase (n-C16:0) (EC 2.7.7.41), encoded by WP_002812238.1 or CCO6_RS08730. MetaNetX MNXR82153.
- CDP-1,2-dihexadecanoylglycerol + Glycerol 3-phosphate => CMP + H+ + Phosphatidylglycerophosphate (dihexadecanoyl, n-C16:0) in the cytosol. Phosphatidylglycerol synthase (n-C16:0) (EC 2.7.8.5), encoded by CCO6_RS08550 or pgsA. MetaNetX MNXR69695.
- H2O + Phosphatidylglycerophosphate (dihexadecanoyl, n-C16:0) => Phosphatidylglycerol (dihexadecanoyl, n-C16:0) + phosphate in the cytosol. phosphatidylglycerol phosphate phosphatase (n-C16:0) (EC 3.1.3.27), encoded by FOC43_RS08120 or CCO6_RS08100. MetaNetX MNXR69683.
- CDP-1,2-dihexadecanoylglycerol + L-serine => CMP + H+ + phosphatidylserine (dihexadecanoyl, n-C16:0) in the cytosol. Phosphatidylserine syntase (n-C16:0) (EC 2.7.8.8), encoded by WP_002780658.1 or CCO6_RS01190. MetaNetX MNXR69815.
- H+ + phosphatidylserine (dihexadecanoyl, n-C16:0) => CO2 + phosphatidylethanolamine (dihexadecanoyl, n-C16:0) in the cytosol. Phosphatidylserine decarboxylase (n-C16:0) (EC 4.1.1.65), encoded by WP_002819214.1 or CCO6_RS05530 or FOC43_RS03415. MetaNetX MNXR69804.
- 1-isotetradecanoyl-sn-glycerol 3-phosphate (12-methyl-tridecanoyl, iso-C14) + fa1coa,Iso-C14:0 CoA Isotetradecanoyl-CoA => CoA + H+ + 1,2-diisotetradecanoyl-sn-glycerol 3-phosphate (12-methyl-tridecanoyl, iso-C14) in the cytosol. isotetradecanoyl-1-acylglycerol-3-phosphate O-acyltransferase (EC 2.3.1.51), encoded by CCO6_RS03120 or WP_025431522.1. MetaNetX MNXR28673.
- CTP + H+ + 1,2-diisotetradecanoyl-sn-glycerol 3-phosphate (12-methyl-tridecanoyl, iso-C14) => CDP-1,2-diisotetradecanoylglycerol (12-methyl-tridecanoyl, iso-C14) + Diphosphate in the cytosol. isotetradecanoyl-phosphatidate cytidylyltransferase (EC 2.7.7.41), encoded by CCO6_RS08730 or WP_002812238.1. MetaNetX MNXR80503.
- CDP-1,2-diisotetradecanoylglycerol (12-methyl-tridecanoyl, iso-C14) + Glycerol 3-phosphate => CMP + H+ + Phosphatidylglycerophosphate (12-methyltridecanoyl, iso-C14) in the cytosol. isotetradecanoyl-CDPdiacylglycerolsn-glycerol-3-phosphate 3-phosphatidyltransferase (EC 2.7.8.5), encoded by CCO6_RS08550 or pgsA. MetaNetX MNXR28718.
- H2O + Phosphatidylglycerophosphate (12-methyltridecanoyl, iso-C14) => Phosphatidylglycerol (12-methyltridecanoyl, iso-C14) + phosphate in the cytosol. isotetradecanoyl-Phosphatidylglycerophosphate phosphohydrolase (EC 3.1.3.27), encoded by CCO6_RS08100 or FOC43_RS08120. MetaNetX MNXR28724.
- CDP-1,2-diisotetradecanoylglycerol (12-methyl-tridecanoyl, iso-C14) + L-serine => CMP + H+ + Phosphatidylserine (12-methyl-tridecanoyl, iso-C14) in the cytosol. isotetradecanoyl-CDPdiacylglycerol-serine O-phosphatidyltransferase (EC 2.7.8.8), encoded by WP_002780658.1 or CCO6_RS01190. MetaNetX MNXR28685.
- H+ + Phosphatidylserine (12-methyl-tridecanoyl, iso-C14) => CO2 + Phosphatidylethanolamine (12-methyl-tridecanoyl, iso-C14) in the cytosol. isotetradecanoyl-phosphatidylserine decarboxylase (EC 4.1.1.65), encoded by CCO6_RS05530 or FOC43_RS03415 or WP_002819214.1. MetaNetX MNXR28691.
- Glycerol 3-phosphate + H+ + fa1coa,Iso-C14:0 CoA Isotetradecanoyl-CoA => 1-isotetradecanoyl-sn-glycerol 3-phosphate (12-methyl-tridecanoyl, iso-C14) + CoA in the cytosol. isotetradecanoyl-glycerol-3-phosphate O-acyltransferase (EC 2.3.1.15), encoded by plsY or (CCO6_RS04750 and CCO6_RS08015). MetaNetX MNXR28664.
- 1-isopentadecanoyl-sn-glycerol 3-phosphate (13-methyl-tetradecanoyl, iso-C15) + fa3coa,Iso-C15:0 CoA Isopentadecanoyl-CoA => CoA + H+ + 1,2-diisopentadecanoyl-sn-glycerol 3-phosphate (13-methyl-tetradecanoyl, iso-C15) in the cytosol. isopentadecanoyl-1-acylglycerol-3-phosphate O-acyltransferase (EC 2.3.1.51), encoded by WP_025431522.1 or CCO6_RS03120. MetaNetX MNXR28674.
- CTP + H+ + 1,2-diisopentadecanoyl-sn-glycerol 3-phosphate (13-methyl-tetradecanoyl, iso-C15) => CDP-1,2-diisopentadecanoylglycerol (13-methyl-tetradecanoyl, iso-C15) + Diphosphate in the cytosol. isopentadecanoyl-phosphatidate cytidylyltransferase (EC 2.7.7.41), encoded by CCO6_RS08730 or WP_002812238.1. MetaNetX MNXR80504.
- CDP-1,2-diisopentadecanoylglycerol (13-methyl-tetradecanoyl, iso-C15) + Glycerol 3-phosphate => CMP + H+ + Phosphatidylglycerophosphate (13-methyltetradecanoyl, iso-C15) in the cytosol. isopentadecanoyl-CDPdiacylglycerolsn-glycerol-3-phosphate 3-phosphatidyltransferase (EC 2.7.8.5), encoded by pgsA or CCO6_RS08550. MetaNetX MNXR28719.
- H2O + Phosphatidylglycerophosphate (13-methyltetradecanoyl, iso-C15) => Phosphatidylglycerol (13-methyltetradecanoyl, iso-C15) + phosphate in the cytosol. isopentadecanoyl-Phosphatidylglycerophosphate phosphohydrolase (EC 3.1.3.27), encoded by CCO6_RS08100 or FOC43_RS08120. MetaNetX MNXR28725.
- CDP-1,2-diisopentadecanoylglycerol (13-methyl-tetradecanoyl, iso-C15) + L-serine => CMP + H+ + Phosphatidylserine (13-methyl-tetradecanoyl, iso-C15) in the cytosol. isopentadecanoyl-CDPdiacylglycerol-serine O-phosphatidyltransferase (EC 2.7.8.8), encoded by WP_002780658.1 or CCO6_RS01190. MetaNetX MNXR28686.
- H+ + Phosphatidylserine (13-methyl-tetradecanoyl, iso-C15) => CO2 + Phosphatidylethanolamine (13-methyl-tetradecanoyl, iso-C15) in the cytosol. isopentadecanoyl-phosphatidylserine decarboxylase (EC 4.1.1.65), encoded by FOC43_RS03415 or CCO6_RS05530 or WP_002819214.1. MetaNetX MNXR28692.
- Glycerol 3-phosphate + H+ + fa3coa,Iso-C15:0 CoA Isopentadecanoyl-CoA => 1-isopentadecanoyl-sn-glycerol 3-phosphate (13-methyl-tetradecanoyl, iso-C15) + CoA in the cytosol. isopentadecanoyl-glycerol-3-phosphate O-acyltransferase (EC 2.3.1.15), encoded by plsY or (CCO6_RS04750 and CCO6_RS08015). MetaNetX MNXR28665.
- 1-isoheptadecanoyl-sn-glycerol 3-phosphate (15-methyl-hexadecanoyl, iso-C17) + fa11coa, Iso-C17:0 CoA Isoheptadecanoyl-CoA => CoA + 1,2-diisoheptadecanoyl-sn-glycerol 3-phosphate (15-methyl-hexadecanoyl, iso-C17) in the cytosol. isoheptadecanoyl-1-acylglycerol-3-phosphate O-acyltransferase (EC 2.3.1.51), encoded by CCO6_RS03120 or WP_025431522.1. MetaNetX MNXR28672.
- CTP + H+ + 1,2-diisoheptadecanoyl-sn-glycerol 3-phosphate (15-methyl-hexadecanoyl, iso-C17) => CDP-1,2-diisoheptadecanoylglycerol (15-methyl-hexadecanoyl, iso-C17) + Diphosphate in the cytosol. isoheptadecanoyl-phosphatidate cytidylyltransferase (EC 2.7.7.41), encoded by WP_002812238.1 or CCO6_RS08730. MetaNetX MNXR80501.
- CDP-1,2-diisoheptadecanoylglycerol (15-methyl-hexadecanoyl, iso-C17) + Glycerol 3-phosphate => CMP + H+ + Phosphatidylglycerophosphate (15-methyl-hexadecanoyl, iso-C17) in the cytosol. isoheptadecanoyl-CDPdiacylglycerolsn-glycerol-3-phosphate 3-phosphatidyltransferase (EC 2.7.8.5), encoded by pgsA or CCO6_RS08550. MetaNetX MNXR28716.
- H2O + Phosphatidylglycerophosphate (15-methyl-hexadecanoyl, iso-C17) => Phosphatidylglycerol (15-methyl-hexadecanoyl, iso-C17) + phosphate in the cytosol. isoheptadecanoyl-Phosphatidylglycerophosphate phosphohydrolase (EC 3.1.3.27), encoded by CCO6_RS08100 or FOC43_RS08120. MetaNetX MNXR28722.
- CDP-1,2-diisoheptadecanoylglycerol (15-methyl-hexadecanoyl, iso-C17) + L-serine => CMP + H+ + Phosphatidylserine (15-methyl-hexadecanoyl, iso-C17) in the cytosol. isoheptadecanoyl-CDPdiacylglycerol-serine O-phosphatidyltransferase (EC 2.7.8.8), encoded by CCO6_RS01190 or WP_002780658.1. MetaNetX MNXR28683.
- H+ + Phosphatidylserine (15-methyl-hexadecanoyl, iso-C17) => CO2 + Phosphatidylethanolamine (15-methyl-hexadecanoyl, iso-C17) in the cytosol. isoheptadecanoyl-phosphatidylserine decarboxylase (EC 4.1.1.65), encoded by FOC43_RS03415 or CCO6_RS05530 or WP_002819214.1. MetaNetX MNXR28689.
- Glycerol 3-phosphate + fa11coa, Iso-C17:0 CoA Isoheptadecanoyl-CoA => 1-isoheptadecanoyl-sn-glycerol 3-phosphate (15-methyl-hexadecanoyl, iso-C17) + CoA in the cytosol. isoheptadecanoyl-glycerol-3-phosphate O-acyltransferase (EC 2.3.1.15), encoded by plsY or (CCO6_RS04750 and CCO6_RS08015). MetaNetX MNXR28662.
- 1-isohexadecanoyl-sn-glycerol 3-phosphate (14-methyl-pentadecanoyl, iso-C16) + fa6coa,Iso-C16:0 CoA Isohexadecanoyl-CoA => CoA + H+ + 1,2-diisohexadecanoyl-sn-glycerol 3-phosphate (14-methyl-pentadecanoyl, iso-C16) in the cytosol. isohexadecanoyl-1-acylglycerol-3-phosphate O-acyltransferase (EC 2.3.1.51), encoded by CCO6_RS03120 or WP_025431522.1. MetaNetX MNXR28676.
- CTP + H+ + 1,2-diisohexadecanoyl-sn-glycerol 3-phosphate (14-methyl-pentadecanoyl, iso-C16) => CDP-1,2-diisohexadecanoylglycerol (14-methyl-pentadecanoyl, iso-C16) + Diphosphate in the cytosol. isohexadecanoyl-phosphatidate cytidylyltransferase (EC 2.7.7.41), encoded by CCO6_RS08730 or WP_002812238.1. MetaNetX MNXR80506.
- CDP-1,2-diisohexadecanoylglycerol (14-methyl-pentadecanoyl, iso-C16) + Glycerol 3-phosphate => CMP + H+ + Phosphatidylglycerophosphate (14-methylpentadecanoyl, iso-C16) in the cytosol. isohexadecanoyl-CDPdiacylglycerolsn-glycerol-3-phosphate 3-phosphatidyltransferase (EC 2.7.8.5), encoded by CCO6_RS08550 or pgsA. MetaNetX MNXR28721.
- H2O + Phosphatidylglycerophosphate (14-methylpentadecanoyl, iso-C16) => Phosphatidylglycerol (14-methylpentadecanoyl, iso-C16) + phosphate in the cytosol. isohexadecanoyl-Phosphatidylglycerophosphate phosphohydrolase (EC 3.1.3.27), encoded by FOC43_RS08120 or CCO6_RS08100. MetaNetX MNXR28727.
- CDP-1,2-diisohexadecanoylglycerol (14-methyl-pentadecanoyl, iso-C16) + L-serine => CMP + H+ + Phosphatidylserine (14-methyl-pentadecanoyl, iso-C16) in the cytosol. isohexadecanoyl-CDPdiacylglycerol-serine O-phosphatidyltransferase (EC 2.7.8.8), encoded by CCO6_RS01190 or WP_002780658.1. MetaNetX MNXR28688.
- H+ + Phosphatidylserine (14-methyl-pentadecanoyl, iso-C16) => CO2 + Phosphatidylethanolamine (14-methyl-pentadecanoyl, iso-C16) in the cytosol. isohexadecanoyl-phosphatidylserine decarboxylase (EC 4.1.1.65), encoded by WP_002819214.1 or FOC43_RS03415 or CCO6_RS05530. MetaNetX MNXR28694.
- Glycerol 3-phosphate + H+ + fa6coa,Iso-C16:0 CoA Isohexadecanoyl-CoA => 1-isohexadecanoyl-sn-glycerol 3-phosphate (14-methyl-pentadecanoyl, iso-C16) + CoA in the cytosol. isohexadecanoyl-glycerol-3-phosphate O-acyltransferase (EC 2.3.1.15), encoded by plsY or (CCO6_RS08015 and CCO6_RS04750). MetaNetX MNXR28667.
- 1-anteisopentadecanoyl-sn-glycerol 3-phosphate (12-methyl-tetradecanoyl, anteiso-C15) + fa4coa,Anteiso-C15:0 CoA Anteisopentadecanoyl-CoA => CoA + H+ + 1,2-dianteisopentadecanoyl-sn-glycerol 3-phosphate (12-methyl-tetradecanoyl, anteiso-C15) in the cytosol. anteisopentadecanoyl-1-acylglycerol-3-phosphate O-acyltransferase (EC 2.3.1.51), encoded by WP_025431522.1 or CCO6_RS03120. MetaNetX MNXR28675.
- CTP + H+ + 1,2-dianteisopentadecanoyl-sn-glycerol 3-phosphate (12-methyl-tetradecanoyl, anteiso-C15) => CDP-1,2-dianteisopentadecanoylglycerol (12-methyl-tetradecanoyl, anteiso-C15) + Diphosphate in the cytosol. anteisopentadecanoyl-phosphatidate cytidylyltransferase (EC 2.7.7.41), encoded by CCO6_RS08730 or WP_002812238.1. MetaNetX MNXR80505.
- CDP-1,2-dianteisopentadecanoylglycerol (12-methyl-tetradecanoyl, anteiso-C15) + Glycerol 3-phosphate => CMP + H+ + Phosphatidylglycerophosphate (12-methyl-tetradecanoyl, anteiso-C15) in the cytosol. anteisopentadecanoyl-CDPdiacylglycerolsn-glycerol-3-phosphate 3-phosphatidyltransferase (EC 2.7.8.5), encoded by CCO6_RS08550 or pgsA. MetaNetX MNXR28720.
- H2O + Phosphatidylglycerophosphate (12-methyl-tetradecanoyl, anteiso-C15) => Phosphatidylglycerol (12-methyl-tetradecanoyl, anteiso-C15) + phosphate in the cytosol. anteisopentadecanoyl-Phosphatidylglycerophosphate phosphohydrolase (EC 3.1.3.27), encoded by FOC43_RS08120 or CCO6_RS08100. MetaNetX MNXR28726.
- CDP-1,2-dianteisopentadecanoylglycerol (12-methyl-tetradecanoyl, anteiso-C15) + L-serine => CMP + H+ + Phosphatidylserine (12-methyl-tetradecanoyl, anteiso-C15) in the cytosol. anteisopentadecanoyl-CDPdiacylglycerol-serine O-phosphatidyltransferase (EC 2.7.8.8), encoded by WP_002780658.1 or CCO6_RS01190. MetaNetX MNXR28687.
- H+ + Phosphatidylserine (12-methyl-tetradecanoyl, anteiso-C15) => CO2 + Phosphatidylethanolamine (12-methyl-tetradecanoyl, anteiso-C15) in the cytosol. anteisopentadecanoyl-phosphatidylserine decarboxylase (EC 4.1.1.65), encoded by FOC43_RS03415 or CCO6_RS05530 or WP_002819214.1. MetaNetX MNXR28693.
- fa4coa,Anteiso-C15:0 CoA Anteisopentadecanoyl-CoA + Glycerol 3-phosphate + H+ => 1-anteisopentadecanoyl-sn-glycerol 3-phosphate (12-methyl-tetradecanoyl, anteiso-C15) + CoA in the cytosol. anteisopentadecanoyl-glycerol-3-phosphate O-acyltransferase (EC 2.3.1.15), encoded by plsY or (CCO6_RS04750 and CCO6_RS08015). MetaNetX MNXR28666.
- 1-anteisoheptadecanoyl-sn-glycerol 3-phosphate (14-methyl-hexadecanoyl, anteiso-C17) + fa12coa,Anteiso-C17:0 CoA Anteisoheptadecanoyl-CoA => CoA + 1,2-dianteisoheptadecanoyl-sn-glycerol 3-phosphate (14-methyl-hexadecanoyl, anteiso-C17) in the cytosol. anteisoheptadecanoyl-1-acylglycerol-3-phosphate O-acyltransferase (EC 2.3.1.51), encoded by CCO6_RS03120 or WP_025431522.1. MetaNetX MNXR28671.
- CTP + H+ + 1,2-dianteisoheptadecanoyl-sn-glycerol 3-phosphate (14-methyl-hexadecanoyl, anteiso-C17) => CDP-1,2-dianteisoheptadecanoylglycerol (14-methyl-hexadecanoyl, anteiso-C17) + Diphosphate in the cytosol. anteisoheptadecanoyl-phosphatidate cytidylyltransferase (EC 2.7.7.41), encoded by CCO6_RS08730 or WP_002812238.1. MetaNetX MNXR80502.
- CDP-1,2-dianteisoheptadecanoylglycerol (14-methyl-hexadecanoyl, anteiso-C17) + Glycerol 3-phosphate => CMP + H+ + Phosphatidylglycerophosphate (14-methyl-hexadecanoyl, anteiso-C17) in the cytosol. anteisoheptadecanoyl-CDPdiacylglycerolsn-glycerol-3-phosphate 3-phosphatidyltransferase (EC 2.7.8.5), encoded by pgsA or CCO6_RS08550. MetaNetX MNXR28717.
- H2O + Phosphatidylglycerophosphate (14-methyl-hexadecanoyl, anteiso-C17) => Phosphatidylglycerol (14-methyl-hexadecanoyl, anteiso-C17) + phosphate in the cytosol. anteisoheptadecanoyl-Phosphatidylglycerophosphate phosphohydrolase (EC 3.1.3.27), encoded by CCO6_RS08100 or FOC43_RS08120. MetaNetX MNXR28723.
- CDP-1,2-dianteisoheptadecanoylglycerol (14-methyl-hexadecanoyl, anteiso-C17) + L-serine => CMP + H+ + Phosphatidylserine (14-methyl-hexadecanoyl, anteiso-C17) in the cytosol. anteisoheptadecanoyl-CDPdiacylglycerol-serine O-phosphatidyltransferase (EC 2.7.8.8), encoded by CCO6_RS01190 or WP_002780658.1. MetaNetX MNXR28684.
- H+ + Phosphatidylserine (14-methyl-hexadecanoyl, anteiso-C17) => CO2 + Phosphatidylethanolamine (14-methyl-hexadecanoyl, anteiso-C17) in the cytosol. anteisoheptadecanoyl-phosphatidylserine decarboxylase (EC 4.1.1.65), encoded by WP_002819214.1 or CCO6_RS05530 or FOC43_RS03415. MetaNetX MNXR28690.
- fa12coa,Anteiso-C17:0 CoA Anteisoheptadecanoyl-CoA + Glycerol 3-phosphate => 1-anteisoheptadecanoyl-sn-glycerol 3-phosphate (14-methyl-hexadecanoyl, anteiso-C17) + CoA in the cytosol. anteisoheptadecanoyl-glycerol-3-phosphate O-acyltransferase (EC 2.3.1.15), encoded by plsY or (CCO6_RS08015 and CCO6_RS04750). MetaNetX MNXR28663.
- N-Acyl-L-amino acid + H2O <=> R total + H+ + L-2-Amino acid in the cytosol. N-Acyl-L-amino-acid amidohydrolase, encoded by WP_002818323.1.
- ATP + CoA + Pimelate => AMP + Pimeloyl-CoA + Diphosphate in the cytosol. 6-carboxyhexanoate-CoA ligase (EC 6.2.1.14), no gene assigned. MetaNetX MNXR1141.
- Choline + NADP+ <=> betaine aldehyde + H+ + NADPH in the cytosol. Choline dehydrogenase (NADP), encoded by CCO6_RS02025 or WP_002782240.1.
- 1,2-Diacyl-sn-glycerol (didodecanoyl, n-C12:0) + ATP => ADP + H+ + 1,2-didodecanoyl-sn-glycerol 3-phosphate in the cytosol. diacylglycerol kinase (n-C12:0) (EC 2.7.1.107), encoded by CCO6_RS01315 or FOC43_RS06245. MetaNetX MNXR94179.
- CTP + H+ + 1,2-didodecanoyl-sn-glycerol 3-phosphate => CDP-1,2-didodecanoylglycerol + Diphosphate in the cytosol. CDP-diacylglycerol synthetase (n-C12:0) (EC 2.7.7.41), encoded by WP_002812238.1 or CCO6_RS08730. MetaNetX MNXR68647.
- CDP-1,2-didodecanoylglycerol + Glycerol 3-phosphate => CMP + H+ + Phosphatidylglycerophosphate (didodecanoyl, n-C12:0) in the cytosol. Phosphatidylglycerol synthase (n-C12:0) (EC 2.7.8.5), encoded by CCO6_RS08550 or pgsA. MetaNetX MNXR69692.
- H2O + Phosphatidylglycerophosphate (didodecanoyl, n-C12:0) => Phosphatidylglycerol (didodecanoyl, n-C12:0) + phosphate in the cytosol. phosphatidylglycerol phosphate phosphatase (n-C14:0) (EC 3.1.3.27), encoded by FOC43_RS08120 or CCO6_RS08100. MetaNetX MNXR69680.
- CDP-1,2-didodecanoylglycerol + L-serine => CMP + H+ + phosphatidylserine (didodecanoyl, n-C12:0) in the cytosol. Phosphatidylserine syntase (n-C12:0) (EC 2.7.8.8), encoded by CCO6_RS01190 or WP_002780658.1. MetaNetX MNXR69812.
- H+ + phosphatidylserine (didodecanoyl, n-C12:0) => CO2 + phosphatidylethanolamine (didodecanoyl, n-C12:0) in the cytosol. Phosphatidylserine decarboxylase (n-C12:0) (EC 4.1.1.65), encoded by CCO6_RS05530 or FOC43_RS03415 or WP_002819214.1. MetaNetX MNXR84034.
- 1,2-Diacyl-sn-glycerol (ditetradecanoyl, n-C14:0) + ATP => ADP + H+ + 1,2-ditetradecanoyl-sn-glycerol 3-phosphate in the cytosol. diacylglycerol kinase (n-C14:0) (EC 2.7.1.107), encoded by FOC43_RS06245 or CCO6_RS01315. MetaNetX MNXR94180.
- 1,2-Diacyl-sn-glycerol (ditetradec-7-enoyl, n-C14:1) + ATP => ADP + H+ + 1,2-ditetradec-7-enoyl-sn-glycerol 3-phosphate in the cytosol. diacylglycerol kinase (n-C14:1) (EC 2.7.1.107), encoded by FOC43_RS06245 or CCO6_RS01315. MetaNetX MNXR94181.
- CTP + H+ + 1,2-ditetradec-7-enoyl-sn-glycerol 3-phosphate => CDP-1,2-ditetradec-7-enoylglycerol + Diphosphate in the cytosol. CDP-diacylglycerol synthetase (n-C14:1) (EC 2.7.7.41), encoded by CCO6_RS08730 or WP_002812238.1. MetaNetX MNXR68649.
- CDP-1,2-ditetradec-7-enoylglycerol + Glycerol 3-phosphate => CMP + H+ + Phosphatidylglycerophosphate (ditetradec-7-enoyl, n-C14:1) in the cytosol. Phosphatidylglycerol synthase (n-C14:1) (EC 2.7.8.5), encoded by pgsA or CCO6_RS08550. MetaNetX MNXR69694.
- H2O + Phosphatidylglycerophosphate (ditetradec-7-enoyl, n-C14:1) => Phosphatidylglycerol (ditetradec-7-enoyl, n-C14:1) + phosphate in the cytosol. phosphatidylglycerol phosphate phosphatase (n-C14:1) (EC 3.1.3.27), encoded by FOC43_RS08120 or CCO6_RS08100. MetaNetX MNXR94244.
- CDP-1,2-ditetradec-7-enoylglycerol + L-serine => CMP + H+ + phosphatidylserine (ditetradec-7-enoyl, n-C14:1) in the cytosol. Phosphatidylserine syntase (n-C14:1) (EC 2.7.8.8), encoded by CCO6_RS01190 or WP_002780658.1. MetaNetX MNXR69814.
- H+ + phosphatidylserine (ditetradec-7-enoyl, n-C14:1) => CO2 + phosphatidylethanolamine (ditetradec-7-enoyl, n-C14:1) in the cytosol. Phosphatidylserine decarboxylase (n-C14:1) (EC 4.1.1.65), encoded by WP_002819214.1 or FOC43_RS03415 or CCO6_RS05530. MetaNetX MNXR94266.
- 1,2-Diacyl-sn-glycerol (dihexadecanoyl, n-C16:0) + ATP => ADP + H+ + 1,2-dihexadecanoyl-sn-glycerol 3-phosphate in the cytosol. diacylglycerol kinase (n-C16:0) (EC 2.7.1.107), encoded by CCO6_RS01315 or FOC43_RS06245. MetaNetX MNXR82117.
- 1,2-Diacyl-sn-glycerol (dihexadec-9-enoyl, n-C16:1) + ATP => ADP + H+ + 1,2-dihexadec-9-enoyl-sn-glycerol 3-phosphate in the cytosol. diacylglycerol kinase (n-C16:1) (EC 2.7.1.107), encoded by FOC43_RS06245 or CCO6_RS01315. MetaNetX MNXR94182.
- CTP + H+ + 1,2-dihexadec-9-enoyl-sn-glycerol 3-phosphate => CDP-1,2-dihexadec-9-enoylglycerol + Diphosphate in the cytosol. CDP-diacylglycerol synthetase (n-C16:1) (EC 2.7.7.41), encoded by WP_002812238.1 or CCO6_RS08730. MetaNetX MNXR68652.
- CDP-1,2-dihexadec-9-enoylglycerol + Glycerol 3-phosphate => CMP + H+ + Phosphatidylglycerophosphate (dihexadec-9-enoyl, n-C16:1) in the cytosol. Phosphatidylglycerol synthase (n-C16:1) (EC 2.7.8.5), encoded by CCO6_RS08550 or pgsA. MetaNetX MNXR69697.
- H2O + Phosphatidylglycerophosphate (dihexadec-9-enoyl, n-C16:1) => Phosphatidylglycerol (dihexadec-9-enoyl, n-C16:1) + phosphate in the cytosol. phosphatidylglycerol phosphate phosphatase (n-C16:1) (EC 3.1.3.27), encoded by CCO6_RS08100 or FOC43_RS08120. MetaNetX MNXR69685.
- CDP-1,2-dihexadec-9-enoylglycerol + L-serine => CMP + H+ + phosphatidylserine (dihexadec-9-enoyl, n-C16:1) in the cytosol. Phosphatidylserine syntase (n-C16:1) (EC 2.7.8.8), encoded by CCO6_RS01190 or WP_002780658.1. MetaNetX MNXR69816.
- H+ + phosphatidylserine (dihexadec-9-enoyl, n-C16:1) => CO2 + phosphatidylethanolamine (dihexadec-9enoyl, n-C16:1) in the cytosol. Phosphatidylserine decarboxylase (n-C16:1) (EC 4.1.1.65), encoded by WP_002819214.1 or FOC43_RS03415 or CCO6_RS05530. MetaNetX MNXR84036.
- 1,2-Diacyl-sn-glycerol (dioctadecanoyl, n-C18:0) + ATP => ADP + H+ + 1,2-dioctadecanoyl-sn-glycerol 3-phosphate in the cytosol. diacylglycerol kinase (n-C18:0) (EC 2.7.1.107), encoded by CCO6_RS01315 or FOC43_RS06245. MetaNetX MNXR94183.
- 1,2-Diacyl-sn-glycerol (dioctadec-11-enoyl, n-C18:1) + ATP => ADP + H+ + 1,2-dioctadec-11-enoyl-sn-glycerol 3-phosphate in the cytosol. diacylglycerol kinase (n-C18:1) (EC 2.7.1.107), encoded by CCO6_RS01315 or FOC43_RS06245. MetaNetX MNXR94184.
- CTP + H+ + 1,2-dioctadec-11-enoyl-sn-glycerol 3-phosphate => CDP-1,2-dioctadec-11-enoylglycerol + Diphosphate in the cytosol. CDP-diacylglycerol synthetase (n-C18:1) (EC 2.7.7.41), encoded by CCO6_RS08730 or WP_002812238.1. MetaNetX MNXR68654.
- CDP-1,2-dioctadec-11-enoylglycerol + Glycerol 3-phosphate => CMP + H+ + Phosphatidylglycerophosphate (dioctadec-11-enoyl, n-C18:1) in the cytosol. Phosphatidylglycerol synthase (n-C18:1) (EC 2.7.8.5), encoded by CCO6_RS08550 or pgsA. MetaNetX MNXR69699.
- H2O + Phosphatidylglycerophosphate (dioctadec-11-enoyl, n-C18:1) => Phosphatidylglycerol (dioctadec-11-enoyl, n-C18:1) + phosphate in the cytosol. phosphatidylglycerol phosphate phosphatase (n-C18:1) (EC 3.1.3.27), encoded by CCO6_RS08100 or FOC43_RS08120. MetaNetX MNXR69687.
- CDP-1,2-dioctadec-11-enoylglycerol + L-serine => CMP + H+ + phosphatidylserine (dioctadec-11-enoyl, n-C18:1) in the cytosol. Phosphatidylserine syntase (n-C18:1) (EC 2.7.8.8), encoded by CCO6_RS01190 or WP_002780658.1. MetaNetX MNXR69818.
- H+ + phosphatidylserine (dioctadec-11-enoyl, n-C18:1) => CO2 + phosphatidylethanolamine (dioctadec-11-enoyl, n-C18:1) in the cytosol. Phosphatidylserine decarboxylase (n-C18:1) (EC 4.1.1.65), encoded by WP_002819214.1 or CCO6_RS05530 or FOC43_RS03415. MetaNetX MNXR69807.
- (2-Aminoethyl)phosphonate + CTP + H+ => CMP-2-aminoethylphosphonate + Diphosphate in the cytosol. Ethanolamine-Phosphate Cytidylyltransferase (EC 2.7.7.14), encoded by CCO6_RS08995.
- Dodecanoyl-ACP (n-C12:0ACP) + Glycerol 3-phosphate => 1-acyl-sn-glycerol 3-phosphate(2-) + acyl carrier protein in the cytosol. glycerol-3-phosphate acyltransferase (C12:0) (EC 2.3.1.15), encoded by plsY or (CCO6_RS04750 and CCO6_RS08015). MetaNetX MNXR55513.
- 1-acyl-sn-glycerol 3-phosphate(2-) + Dodecanoyl-ACP (n-C12:0ACP) => acyl carrier protein + 1,2-didodecanoyl-sn-glycerol 3-phosphate in the cytosol. 1-tetradecanoyl-sn-glycerol 3-phosphate O-acyltransferase (n-C12:0) (EC 2.3.1.51), encoded by WP_025431522.1 or CCO6_RS03120. MetaNetX MNXR68311.
- Glycerol 3-phosphate + Myristoyl-ACP (n-C14:0ACP) => 1-tetradecanoyl-sn-glycerol 3-phosphate + acyl carrier protein in the cytosol. glycerol-3-phosphate acyltransferase (C14:0) (EC 2.3.1.15), encoded by plsY or (CCO6_RS04750 and CCO6_RS08015). MetaNetX MNXR69065.
- 1-tetradecanoyl-sn-glycerol 3-phosphate + Myristoyl-ACP (n-C14:0ACP) => acyl carrier protein + 1,2-ditetradecanoyl-sn-glycerol 3-phosphate in the cytosol. 1-tetradecanoyl-sn-glycerol 3-phosphate O-acyltransferase (n-C14:0) (EC 2.3.1.51), encoded by WP_025431522.1 or CCO6_RS03120. MetaNetX MNXR81582.
- Glycerol 3-phosphate + cis-tetradec-7-enoyl-[acyl-carrier protein] (n-C14:1) => 1-tetradec-7-enoyl-sn-glycerol 3-phosphate + acyl carrier protein in the cytosol. glycerol-3-phosphate acyltransferase (C14:1) (EC 2.3.1.15), encoded by plsY or (CCO6_RS04750 and CCO6_RS08015). MetaNetX MNXR69066.
- 1-tetradec-7-enoyl-sn-glycerol 3-phosphate + cis-tetradec-7-enoyl-[acyl-carrier protein] (n-C14:1) => acyl carrier protein + 1,2-ditetradec-7-enoyl-sn-glycerol 3-phosphate in the cytosol. 1-tetradec-7-enoyl-sn-glycerol 3-phosphate O-acyltransferase (n-C14:1) (EC 2.3.1.51), encoded by CCO6_RS03120 or WP_025431522.1. MetaNetX MNXR68313.
- Glycerol 3-phosphate + Palmitoyl-ACP (n-C16:0ACP) => 1-hexadecanoyl-sn-glycerol 3-phosphate + acyl carrier protein in the cytosol. glycerol-3-phosphate acyltransferase (C16:0) (EC 2.3.1.15), encoded by plsY or (CCO6_RS08015 and CCO6_RS04750). MetaNetX MNXR69067.
- 1-hexadecanoyl-sn-glycerol 3-phosphate + Palmitoyl-ACP (n-C16:0ACP) => acyl carrier protein + 1,2-dihexadecanoyl-sn-glycerol 3-phosphate in the cytosol. 1-hexadecanoyl-sn-glycerol 3-phosphate O-acyltransferase (n-C16:0) (EC 2.3.1.51), encoded by WP_025431522.1 or CCO6_RS03120. MetaNetX MNXR81583.
- Glycerol 3-phosphate + cis-hexadec-9-enoyl-[acyl-carrier protein] (n-C16:1) => 1-hexadec-9-enoyl-sn-glycerol 3-phosphate + acyl carrier protein in the cytosol. glycerol-3-phosphate acyltransferase (C16:1) (EC 2.3.1.15), encoded by plsY or (CCO6_RS04750 and CCO6_RS08015). MetaNetX MNXR82925.
- 1-hexadec-9-enoyl-sn-glycerol 3-phosphate + cis-hexadec-9-enoyl-[acyl-carrier protein] (n-C16:1) => acyl carrier protein + 1,2-dihexadec-9-enoyl-sn-glycerol 3-phosphate in the cytosol. 1-hexadec-7-enoyl-sn-glycerol 3-phosphate O-acyltransferase (n-C16:1) (EC 2.3.1.51), encoded by CCO6_RS03120 or WP_025431522.1. MetaNetX MNXR81585.
- Glycerol 3-phosphate + Octadecanoyl-ACP (n-C18:0ACP) => 1-octadecanoyl-sn-glycerol 3-phosphate + acyl carrier protein in the cytosol. glycerol-3-phosphate acyltransferase (C18:0) (EC 2.3.1.15), encoded by plsY or (CCO6_RS08015 and CCO6_RS04750). MetaNetX MNXR82926.
- 1-octadecanoyl-sn-glycerol 3-phosphate + Octadecanoyl-ACP (n-C18:0ACP) => acyl carrier protein + 1,2-dioctadecanoyl-sn-glycerol 3-phosphate in the cytosol. 1-octadecanoyl-sn-glycerol 3-phosphate O-acyltransferase (n-C18:0) (EC 2.3.1.51), encoded by WP_025431522.1 or CCO6_RS03120. MetaNetX MNXR81586.
- Glycerol 3-phosphate + cis-octadec-11-enoyl-[acyl-carrier protein] (n-C18:1) => 1-octadec-11-enoyl-sn-glycerol 3-phosphate + acyl carrier protein in the cytosol. glycerol-3-phosphate acyltransferase (C18:1) (EC 2.3.1.15), encoded by plsY or (CCO6_RS04750 and CCO6_RS08015). MetaNetX MNXR82928.
- 1-octadec-11-enoyl-sn-glycerol 3-phosphate + cis-octadec-11-enoyl-[acyl-carrier protein] (n-C18:1) => acyl carrier protein + 1,2-dioctadec-11-enoyl-sn-glycerol 3-phosphate in the cytosol. 1-octadec-7-enoyl-sn-glycerol 3-phosphate O-acyltransferase (n-C18:1) (EC 2.3.1.51), encoded by WP_025431522.1 or CCO6_RS03120. MetaNetX MNXR81588.
- Glycerol 3-phosphate + NAD+ <=> Dihydroxyacetone phosphate + H+ + NADH in the cytosol. Glycerol-3-Phosphate Dehydrogenase (NAD) (EC 1.1.1.94), encoded by CCO6_RS07420 or CCO6_RS07420. MetaNetX MNXR2438.
- Acyl coenzyme A + Dihydroxyacetone phosphate <=> 1-acylglycerone 3-phosphate(2-) + CoA + H+ in the cytosol. Acyl-CoA:glycerone-phosphate O-acyltransferase, encoded by WP_002779370.1 or CCO6_RS05025.
- Glycerol 3-phosphate + NADP+ => Dihydroxyacetone phosphate + H+ + NADPH in the cytosol. glycerol-3-phosphate dehydrogenase (NADP) (EC 1.1.1.94), encoded by CCO6_RS07420 or CCO6_RS07420. Rhea 11099; KEGG R00844; MetaNetX MNXR99877.
- Glycerol 3-phosphate + Ubiquinone-8 => Dihydroxyacetone phosphate + Ubiquinol-8 in the cytosol. glycerol-3-phosphate dehydrogenase (ubiquinone-8) (EC 1.1.99.5), encoded by FOC43_RS01685. MetaNetX MNXR69074.
- FAD + Glycerol 3-phosphate => Dihydroxyacetone phosphate + FADH2 in the cytosol. glycerol 3 phosphate dehydrogenase FAD irreversible, encoded by FOC43_RS01685.
- cholesterol + Phosphatidylcholine => lysophosphatidylcholine + cholesterol ester in the cytosol. Phosphatidylcholine:Sterol O-Acyltransferase (EC 2.3.1.43), encoded by WP_002818366.1 or CCO6_RS07885. Rhea 21207; KEGG R02114.
- 2-Acyl-Sn-Glycero-3-Phosphocholine <=> lysophosphatidylcholine in the cytosol. Lysolecithin 2,3-acylmutase, encoded by glmM or CCO6_RS04740 or CCO6_RS09005.
- 1,2-Dianteisoheptadecanoyl-sn-glycerol + ATP => ADP + H+ + 1,2-dianteisoheptadecanoyl-sn-glycerol 3-phosphate (14-methyl-hexadecanoyl, anteiso-C17) in the cytosol. anteisoheptadecanoyl-Diacylglycerol kinase (EC 2.7.1.107), encoded by FOC43_RS06245 or CCO6_RS01315. MetaNetX MNXR28711.
- 1,2-Dianteisopentadecanoyl-sn-glycerol + ATP => ADP + H+ + 1,2-dianteisopentadecanoyl-sn-glycerol 3-phosphate (12-methyl-tetradecanoyl, anteiso-C15) in the cytosol. anteisopentadecanoyl-Diacylglycerol kinase (EC 2.7.1.107), encoded by CCO6_RS01315 or FOC43_RS06245. MetaNetX MNXR28714.
- 1,2-Diisoheptadecanoyl-sn-glycerol + ATP => ADP + H+ + 1,2-diisoheptadecanoyl-sn-glycerol 3-phosphate (15-methyl-hexadecanoyl, iso-C17) in the cytosol. isoheptadecanoyl-Diacylglycerol kinase (EC 2.7.1.107), encoded by FOC43_RS06245 or CCO6_RS01315. MetaNetX MNXR28710.
- 1,2-Diisohexadecanoyl-sn-glycerol + ATP => ADP + H+ + 1,2-diisohexadecanoyl-sn-glycerol 3-phosphate (14-methyl-pentadecanoyl, iso-C16) in the cytosol. isohexadecanoyl-Diacylglycerol kinase (EC 2.7.1.107), encoded by FOC43_RS06245 or CCO6_RS01315. MetaNetX MNXR28715.
- 1,2-Diisopentadecanoyl-sn-glycerol + ATP => ADP + H+ + 1,2-diisopentadecanoyl-sn-glycerol 3-phosphate (13-methyl-tetradecanoyl, iso-C15) in the cytosol. isopentadecanoyl-Diacylglycerol kinase (EC 2.7.1.107), encoded by FOC43_RS06245 or CCO6_RS01315. MetaNetX MNXR28713.
- 1,2-Diisotetradecanoyl-sn-glycerol + ATP => ADP + H+ + 1,2-diisotetradecanoyl-sn-glycerol 3-phosphate (12-methyl-tridecanoyl, iso-C14) in the cytosol. isotetradecanoyl-Diacylglycerol kinase (EC 2.7.1.107), encoded by CCO6_RS01315 or FOC43_RS06245. MetaNetX MNXR28712.
- N-methylethanolaminium phosphate(1-) + CTP + H+ <=> CDP-N-methylethanolamine + Diphosphate in the cytosol. CTP:N-methylethanolamine-phosphate cytidylyltransferase, encoded by CCO6_RS08115.
- CTP + O-phosphonatoethanaminium(1-) + H+ => CDP-ethanolamine(1-) + Diphosphate in the cytosol. Phosphoethanolamine Cytidyltransferase (EC 2.7.7.14), encoded by CCO6_RS08995. Rhea 24595; KEGG R02038; MetaNetX MNXR102498.
- 1-alkyl 2-acylglycerol + CDP-ethanolamine(1-) + H+ => 1-alkyl 2-acylglycerol 3-phosphoethanolamine + CMP + H2O in the cytosol. Alkyl Acylglycerol Phosphoethanolamine Transferase, encoded by WP_002818531.1 or mraY or CCO6_RS06530 or CCO6_RS00915.

Genes: WP_002785051.1, CCO6_RS05435, WP_025431522.1, CCO6_RS03120, WP_002818531.1, mraY, CCO6_RS06530, CCO6_RS00915, WP_002818323.1, CCO6_RS02025, WP_002782240.1, CCO6_RS01315, FOC43_RS06245, WP_002812238.1, CCO6_RS08730, CCO6_RS08995, plsY, CCO6_RS04750, CCO6_RS08015, CCO6_RS07420, FOC43_RS01685, WP_002779370.1, CCO6_RS05025, WP_002818366.1, CCO6_RS07885, glmM, CCO6_RS04740, CCO6_RS09005, CCO6_RS08115, FOC43_RS08120, CCO6_RS08100, CCO6_RS08550, pgsA, CCO6_RS05530, FOC43_RS03415, WP_002819214.1, CCO6_RS01190, WP_002780658.1